Pantothenate and CoA biosynthesis in Ligilactobacillus acidipiscis DSM 15836
Subsystem of Lactobacillus acidipiscis DSM 15836 (Tjmoutinho/Lactobacillus), a genome-scale metabolic model of Ligilactobacillus acidipiscis DSM 15836. It holds 10 reactions and 5 genes.
The model file names no subsystems; reactions are grouped by the subsystem or pathway that their identifiers have in BiGG, VMH, KEGG or MetaCyc, so a group may be only a fragment of its pathway.

reaction | equation | compartment | EC | gene rule | PMID
rxn12510_c: ATP:pantothenate 4'-phosphotransferase | ATP + PAN <-> ADP + H+ + 4-phosphopantothenate | cytosol | 2.7.1.33 | 1423716_._3_._peg_._2279 or 1423716_._3_._peg_._2279 | -
rxn09177_c: (R)-4'-Phosphopantothenate:L-cysteine ligase | CTP + L-Cysteine + 4-phosphopantothenate -> PPi + CMP + 2 H+ + (R)-4'-Phosphopantothenoyl-L-cysteine | cytosol | 6.3.2.5 | 1423716_._3_._peg_._44 | -
rxn03047_c: ATP:pantothenate 4'-phosphotransferase | ATP + N-Pantothenoylcysteine <-> ADP + H+ + (R)-4'-Phosphopantothenoyl-L-cysteine | cytosol | 2.7.1.33 | 1423716_._3_._peg_._2279 | -
rxn02341_c: N-[(R)-4'-Phosphopantothenoyl]-L-cysteine carboxy-lyase | H+ + (R)-4'-Phosphopantothenoyl-L-cysteine -> CO2 + Phosphopantetheine | cytosol | 4.1.1.36 | 1423716_._3_._peg_._44 and 1423716_._3_._peg_._44 | -
rxn02175_c: ATP:pantetheine-4'-phosphate adenylyltransferase | ATP + Phosphopantetheine <-> PPi + Dephospho-CoA | cytosol | 2.7.7.3 | 1423716_._3_._peg_._1822 | -
rxn00100_c: ATP:dephospho-CoA 3'-phosphotransferase | ATP + Dephospho-CoA -> ADP + CoA + H+ | cytosol | 2.7.1.24 | 1423716_._3_._peg_._152 | -
rxn02128_c: ATP:pantothenate 4'-phosphotransferase | ATP + Pantetheine <-> ADP + H+ + Phosphopantetheine | cytosol | 2.7.1.33, 2.7.1.34 | 1423716_._3_._peg_._2279 | -
rxn12512_c: (R)-4'-Phosphopantothenate:L-cysteine ligase | ATP + L-Cysteine + 4-phosphopantothenate -> PPi + AMP + 2 H+ + (R)-4'-Phosphopantothenoyl-L-cysteine | cytosol | 6.3.2.5, 6.3.2.51 | 1423716_._3_._peg_._44 | -
rxn01790_c: (R)-Pantoate:NADP+ 2-oxidoreductase | NADP + Pantoate <-> NADPH + H+ + 2-Dehydropantoate | cytosol | 1.1.1.169 | 1423716_._3_._peg_._396 or 1423716_._3_._peg_._396 | -
rxn06023_c: CoA:apo-[acyl-carrier-protein] pantetheinephosphotransferase | CoA + apo-ACP -> Adenosine 3-5-bisphosphate + ACP | cytosol | 2.7.8.-, 2.7.8.7 | - | -

Genes: 1423716_._3_._peg_._44, 1423716_._3_._peg_._152, 1423716_._3_._peg_._1822, 1423716_._3_._peg_._2279, 1423716_._3_._peg_._396